Biosynthesis of cofactors - Medicago truncatula (barrel medic) (part 1 of 2)
KEGG pathway mtr01240
Organism: Medicago truncatula (barrel medic) (Eukaryotes > Plants > Eudicots > Pea family)
Genes are placed on KEGG's reference pathway by orthology. The organism may not use every step.
Class: Pathway map

## Heme biosynthesis, plants and bacteria, glutamate => heme (module M00121, complete in this genome)
(1) L-Glutamate => L-Glutamyl-tRNA(Glu). tRNA(Glu) + L-Glutamate + ATP <=> L-Glutamyl-tRNA(Glu) + Diphosphate + AMP (R05578, EC 6.1.1.17). Catalysed by glutamyl-tRNA synthetase: 11407510, 25500188.
(2) L-Glutamyl-tRNA(Glu) => (S)-4-Amino-5-oxopentanoate. L-Glutamyl-tRNA(Glu) + NADPH + H+ <=> (S)-4-Amino-5-oxopentanoate + tRNA(Glu) + NADP+ (R04109, EC 1.2.1.70). Catalysed by glutamyl-tRNA reductase: 11407725, 11421100, 11437109.
(3) (S)-4-Amino-5-oxopentanoate => 5-Aminolevulinate. 5-Aminolevulinate <=> (S)-4-Amino-5-oxopentanoate (R02272, EC 5.4.3.8). Catalysed by glutamate-1-semialdehyde 2,1-aminomutase: 11420447.
(4) 5-Aminolevulinate => Porphobilinogen. 2 5-Aminolevulinate <=> Porphobilinogen + 2 H2O (R00036, EC 4.2.1.24). Catalysed by porphobilinogen synthase: 11422203.
(5) Porphobilinogen => Hydroxymethylbilane. 4 Porphobilinogen + H2O <=> Hydroxymethylbilane + 4 Ammonia (R00084, EC 2.5.1.61). Catalysed by hydroxymethylbilane synthase: 11441634.
(6) Hydroxymethylbilane => Uroporphyrinogen III. Hydroxymethylbilane <=> Uroporphyrinogen III + H2O (R03165, EC 4.2.1.75). Catalysed by uroporphyrinogen-III synthase: 11423221.
(7) Uroporphyrinogen III => Coproporphyrinogen III. Uroporphyrinogen III <=> Coproporphyrinogen III + 4 CO2 (R03197, EC 4.1.1.37). Catalysed by uroporphyrinogen decarboxylase: 11416440, 11419047.
(8) Coproporphyrinogen III => Protoporphyrinogen IX. Coproporphyrinogen III + Oxygen <=> Protoporphyrinogen IX + 2 CO2 + 2 H2O (R03220, EC 1.3.3.3). Catalysed by coproporphyrinogen III oxidase: 11425298.
(9) Protoporphyrinogen IX => Protoporphyrin. Protoporphyrinogen IX + 3 Oxygen <=> Protoporphyrin + 3 Hydrogen peroxide (R03222, EC 1.3.3.4). Catalysed by protoporphyrinogen/coproporphyrinogen III oxidase: 11437846, 25484740.
(10) Protoporphyrin => Heme. Protoporphyrin + Fe2+ <=> Heme + 2 H+ (R00310, EC 4.98.1.1). Catalysed by protoporphyrin/coproporphyrin ferrochelatase: 11429865, 11436819, 25489881, 25491538.

## Phylloquinone biosynthesis, chorismate (+ phytyl-PP) => phylloquinol (module M00932, complete in this genome)
(1) Chorismate <=> Isochorismate (R01717, EC 5.4.4.2). Catalysed by menaquinone-specific isochorismate synthase: 11439713; isochorismate synthase / 2-succinyl-5-enolpyruvyl-6-hydroxy-3-cyclohexene-1-carboxylate synthase / 2-succinyl-6-hydroxy-2,4-cyclohexadiene-1-carboxylate synthase / o-succinylbenzoate synthase: 25501491.
(2) Isochorismate => 2-Succinyl-5-enolpyruvyl-6-hydroxy-3-cyclohexene-1-carboxylate. Isochorismate + 2-Oxoglutarate <=> 2-Succinyl-5-enolpyruvyl-6-hydroxy-3-cyclohexene-1-carboxylate + CO2 (R08165, EC 2.2.1.9). Catalysed by isochorismate synthase / 2-succinyl-5-enolpyruvyl-6-hydroxy-3-cyclohexene-1-carboxylate synthase / 2-succinyl-6-hydroxy-2,4-cyclohexadiene-1-carboxylate synthase / o-succinylbenzoate synthase: 25501491.
(3) 2-Succinyl-5-enolpyruvyl-6-hydroxy-3-cyclohexene-1-carboxylate => (1R,6R)-6-Hydroxy-2-succinylcyclohexa-2,4-diene-1-carboxylate. 2-Succinyl-5-enolpyruvyl-6-hydroxy-3-cyclohexene-1-carboxylate <=> (1R,6R)-6-Hydroxy-2-succinylcyclohexa-2,4-diene-1-carboxylate + Pyruvate (R08166, EC 4.2.99.20). Catalysed by isochorismate synthase / 2-succinyl-5-enolpyruvyl-6-hydroxy-3-cyclohexene-1-carboxylate synthase / 2-succinyl-6-hydroxy-2,4-cyclohexadiene-1-carboxylate synthase / o-succinylbenzoate synthase: 25501491.
(4) (1R,6R)-6-Hydroxy-2-succinylcyclohexa-2,4-diene-1-carboxylate => 2-Succinylbenzoate. 2-Succinylbenzoate + H2O <=> (1R,6R)-6-Hydroxy-2-succinylcyclohexa-2,4-diene-1-carboxylate (R04031, EC 4.2.1.113). Catalysed by isochorismate synthase / 2-succinyl-5-enolpyruvyl-6-hydroxy-3-cyclohexene-1-carboxylate synthase / 2-succinyl-6-hydroxy-2,4-cyclohexadiene-1-carboxylate synthase / o-succinylbenzoate synthase: 25501491.
(5) 2-Succinylbenzoate => 2-Succinylbenzoyl-CoA. ATP + 2-Succinylbenzoate + CoA <=> AMP + Diphosphate + 2-Succinylbenzoyl-CoA (R04030, EC 6.2.1.26). Catalysed by o-succinylbenzoate---CoA ligase: 11412250.
(6) 2-Succinylbenzoyl-CoA => 1,4-Dihydroxy-2-naphthoyl-CoA. 2-Succinylbenzoyl-CoA <=> 1,4-Dihydroxy-2-naphthoyl-CoA + H2O (R07263, EC 4.1.3.36). Catalysed by naphthoate synthase: 25501368.
(7) 1,4-Dihydroxy-2-naphthoyl-CoA => 1,4-Dihydroxy-2-naphthoate. 1,4-Dihydroxy-2-naphthoyl-CoA + H2O <=> 1,4-Dihydroxy-2-naphthoate + CoA (R07262, EC 3.1.2.28). Catalysed by 1,4-dihydroxy-2-naphthoyl-CoA hydrolase: 11441252, 11444981.
(8) 1,4-Dihydroxy-2-naphthoate => 2-Carboxy-1,4-naphthoquinone. Reaction R12254. No gene is listed for this step.
(9) 2-Carboxy-1,4-naphthoquinone + Phytyl diphosphate => 2-Phytyl-1,4-naphthoquinone. Phytyl diphosphate + 2-Carboxy-1,4-naphthoquinone <=> 2-Phytyl-1,4-naphthoquinone + Diphosphate + CO2 (R12255, EC 2.5.1.130). Catalysed by 2-carboxy-1,4-naphthoquinone phytyltransferase: 11410823.
(10) 2-Phytyl-1,4-naphthoquinone => Demethylphylloquinol. 2-Phytyl-1,4-naphthoquinone + NADPH + H+ <=> Demethylphylloquinol + NADP+ (R11061, EC 1.6.5.12). Catalysed by demethylphylloquinone reductase: 11437509.
(11) Demethylphylloquinol => Phylloquinol. Demethylphylloquinol + S-Adenosyl-L-methionine <=> Phylloquinol + S-Adenosyl-L-homocysteine (R04994, EC 2.1.1.329). Catalysed by demethylphylloquinol methyltransferase: 11409460.

## Riboflavin biosynthesis, plants and bacteria, GTP => riboflavin/FMN/FAD (module M00125, complete in this genome)
(1) GTP => 2,5-Diamino-6-(5-phospho-D-ribosylamino)pyrimidin-4(3H)-one. GTP + 4 H2O <=> Formate + 2,5-Diamino-6-(5-phospho-D-ribosylamino)pyrimidin-4(3H)-one + 2 Orthophosphate (R00425, EC 3.5.4.25). Catalysed by 3,4-dihydroxy 2-butanone 4-phosphate synthase / GTP cyclohydrolase II: 11412806, 11418835, 11426139.
(2) 2,5-Diamino-6-(5-phospho-D-ribosylamino)pyrimidin-4(3H)-one => 5-Amino-6-(5'-phosphoribosylamino)uracil. 2,5-Diamino-6-(5-phospho-D-ribosylamino)pyrimidin-4(3H)-one + H2O <=> 5-Amino-6-(5'-phosphoribosylamino)uracil + Ammonia (R03459, EC 3.5.4.26). Catalysed by diaminohydroxyphosphoribosylaminopyrimidine deaminase / 5-amino-6-(5-phosphoribosylamino)uracil reductase: 11422868, 25498913.
(3) 5-Amino-6-(5'-phosphoribosylamino)uracil => 5-Amino-6-(5'-phospho-D-ribitylamino)uracil. 5-Amino-6-(5'-phospho-D-ribitylamino)uracil + NADP+ <=> 5-Amino-6-(5'-phosphoribosylamino)uracil + NADPH + H+ (R03458, EC 1.1.1.193). Catalysed by diaminohydroxyphosphoribosylaminopyrimidine deaminase / 5-amino-6-(5-phosphoribosylamino)uracil reductase: 11422868, 25498913.
(4) 5-Amino-6-(5'-phospho-D-ribitylamino)uracil => 5-Amino-6-(1-D-ribitylamino)uracil. 5-Amino-6-(5'-phospho-D-ribitylamino)uracil + H2O <=> 5-Amino-6-(1-D-ribitylamino)uracil + Orthophosphate (R07280, EC 3.1.3.104). Catalysed by FMN hydrolase / 5-amino-6-(5-phospho-D-ribitylamino)uracil phosphatase: 11408258; 5-amino-6-(5-phospho-D-ribitylamino)uracil phosphatase: 11446398.
(5) New starting compound: D-Ribulose 5-phosphate => L-3,4-Dihydroxybutan-2-one 4-phosphate. D-Ribulose 5-phosphate <=> L-3,4-Dihydroxybutan-2-one 4-phosphate + Formate (R07281, EC 4.1.99.12). Catalysed by 3,4-dihydroxy 2-butanone 4-phosphate synthase / GTP cyclohydrolase II: 11412806, 11418835, 11426139.
(6) 5-Amino-6-(1-D-ribitylamino)uracil + L-3,4-Dihydroxybutan-2-one 4-phosphate => 6,7-Dimethyl-8-(D-ribityl)lumazine. 5-Amino-6-(1-D-ribitylamino)uracil + L-3,4-Dihydroxybutan-2-one 4-phosphate <=> 6,7-Dimethyl-8-(D-ribityl)lumazine + 2 H2O + Orthophosphate (R04457, EC 2.5.1.78). Catalysed by 6,7-dimethyl-8-ribityllumazine synthase: 25493426.
(7) 6,7-Dimethyl-8-(D-ribityl)lumazine => Riboflavin. 2 6,7-Dimethyl-8-(D-ribityl)lumazine <=> Riboflavin + 5-Amino-6-(1-D-ribitylamino)uracil (R00066, EC 2.5.1.9). Catalysed by riboflavin synthase: 25479437, 25484049.
(8) Riboflavin => FMN. ATP + Riboflavin <=> ADP + FMN (R00549, EC 2.7.1.26). Catalysed by riboflavin kinase / FMN hydrolase: 11421860, 25487781.
(9) FMN => FAD. ATP + FMN <=> Diphosphate + FAD (R00161, EC 2.7.7.2). Catalysed by FAD synthetase: 11425430.

## Ascorbate biosynthesis, plants, fructose-6P => ascorbate (module M00114, complete in this genome)
(1) D-Fructose 6-phosphate => D-Mannose 6-phosphate. D-Mannose 6-phosphate <=> D-Fructose 6-phosphate (R00772, EC 5.3.1.8). Catalysed by mannose-6-phosphate isomerase: 25497434.
(2) D-Mannose 6-phosphate <=> D-Mannose 1-phosphate (R01818, EC 5.4.2.8). Catalysed by phosphomannomutase: 11436930.
(3) D-Mannose 1-phosphate => GDP-mannose. GTP + D-Mannose 1-phosphate <=> Diphosphate + GDP-mannose (R00885, EC 2.7.7.13). Catalysed by mannose-1-phosphate guanylyltransferase: 11405162, 11434430, 25489573.
(4) GDP-mannose <=> GDP-L-galactose (R00889, EC 5.1.3.18). Catalysed by GDP-D-mannose 3', 5'-epimerase: 11429807, 25484645.
(5) GDP-L-galactose => beta-L-Galactose 1-phosphate. GDP-L-galactose + D-Mannose 1-phosphate <=> beta-L-Galactose 1-phosphate + GDP-mannose (R07678, EC 2.7.7.69). Catalysed by GDP-L-galactose phosphorylase: 11423375, 25488979.
(6) beta-L-Galactose 1-phosphate => L-Galactose. beta-L-Galactose 1-phosphate + H2O <=> L-Galactose + Orthophosphate (R07674, EC 3.1.3.93). Catalysed by inositol-phosphate phosphatase / L-galactose 1-phosphate phosphatase: 11405917.
(7) L-Galactose => L-Galactono-1,4-lactone. L-Galactose + NAD+ <=> L-Galactono-1,4-lactone + NADH + H+ (R07675, EC 1.1.1.316). Catalysed by L-galactose dehydrogenase: 11406810.
(8) L-Galactono-1,4-lactone => Ascorbate. L-Galactono-1,4-lactone + 2 Ferricytochrome c <=> Ascorbate + 2 Ferrocytochrome c + 2 H+ (R00640, EC 1.3.2.3). Catalysed by L-galactono-1,4-lactone dehydrogenase: 11434475.

## Tetrahydrofolate biosynthesis, GTP => THF (module M00126, complete in this genome)
(1) GTP => Formamidopyrimidine nucleoside triphosphate. GTP + H2O <=> Formamidopyrimidine nucleoside triphosphate (R00428, EC 3.5.4.16). Catalysed by GTP cyclohydrolase IA: 11438476, 25500271, 25500428.
(2) Formamidopyrimidine nucleoside triphosphate => 2,5-Diaminopyrimidine nucleoside triphosphate. Formamidopyrimidine nucleoside triphosphate + H2O <=> 2,5-Diaminopyrimidine nucleoside triphosphate + Formate (R05046, EC 3.5.4.16). Catalysed by GTP cyclohydrolase IA: 11438476, 25500271, 25500428.
(3) 2,5-Diaminopyrimidine nucleoside triphosphate <=> 2,5-Diamino-6-(5'-triphosphoryl-3',4'-trihydroxy-2'-oxopentyl)-amino-4-oxopyrimidine (R05048, EC 3.5.4.16). Catalysed by GTP cyclohydrolase IA: 11438476, 25500271, 25500428.
(4) 2,5-Diamino-6-(5'-triphosphoryl-3',4'-trihydroxy-2'-oxopentyl)-amino-4-oxopyrimidine => 7,8-Dihydroneopterin 3'-triphosphate. 7,8-Dihydroneopterin 3'-triphosphate + H2O <=> 2,5-Diamino-6-(5'-triphosphoryl-3',4'-trihydroxy-2'-oxopentyl)-amino-4-oxopyrimidine (R04639, EC 3.5.4.16). Catalysed by GTP cyclohydrolase IA: 11438476, 25500271, 25500428.
(5) 7,8-Dihydroneopterin 3'-triphosphate => Dihydroneopterin phosphate. Reaction R04638. No gene is listed for this step.
(6) Dihydroneopterin phosphate => 7,8-Dihydroneopterin. Reaction R04621. No gene is listed for this step.
Alternative to steps 5-6: 7,8-Dihydroneopterin 3'-triphosphate => 7,8-Dihydroneopterin. 7,8-Dihydroneopterin 3'-triphosphate + 3 H2O <=> 7,8-Dihydroneopterin + 3 Orthophosphate (R04620, EC 3.1.3.1). Catalysed by alkaline phosphatase D: 11429826.
(7) 7,8-Dihydroneopterin => 6-(Hydroxymethyl)-7,8-dihydropterin. 7,8-Dihydroneopterin <=> Glycolaldehyde + 6-(Hydroxymethyl)-7,8-dihydropterin (R03504, EC 4.1.2.25). Catalysed by 7,8-dihydroneopterin aldolase/epimerase/oxygenase: 11418039, 25499506, 25499508.
(8) 6-(Hydroxymethyl)-7,8-dihydropterin => 6-Hydroxymethyl-7,8-dihydropterin diphosphate. ATP + 6-(Hydroxymethyl)-7,8-dihydropterin <=> AMP + 6-Hydroxymethyl-7,8-dihydropterin diphosphate (R03503, EC 2.7.6.3). Catalysed by 2-amino-4-hydroxy-6-hydroxymethyldihydropteridine diphosphokinase / dihydropteroate synthase: 11427230.
(9) From the product of step 7: 6-(Hydroxymethyl)-7,8-dihydropterin => Dihydropteroate. 6-(Hydroxymethyl)-7,8-dihydropterin + 4-Aminobenzoate <=> Dihydropteroate + H2O (R03066, EC 2.5.1.15). Catalysed by 2-amino-4-hydroxy-6-hydroxymethyldihydropteridine diphosphokinase / dihydropteroate synthase: 11427230.
(10) From the product of step 8: 6-Hydroxymethyl-7,8-dihydropterin diphosphate => Dihydropteroate. 6-Hydroxymethyl-7,8-dihydropterin diphosphate + 4-Aminobenzoate <=> Diphosphate + Dihydropteroate (R03067, EC 2.5.1.15). Catalysed by 2-amino-4-hydroxy-6-hydroxymethyldihydropteridine diphosphokinase / dihydropteroate synthase: 11427230.
(11) Dihydropteroate => Dihydrofolate. ATP + Dihydropteroate + L-Glutamate <=> ADP + Orthophosphate + Dihydrofolate (R02237, EC 6.3.2.12, 6.3.2.17). Catalysed by folylpolyglutamate synthase: 11408143, 11429316, 11430199, 25483316; dihydrofolate synthase: 25482370.
(12) Dihydrofolate <=> Tetrahydrofolate. Tetrahydrofolate + NAD+ <=> Dihydrofolate + NADH + H+ (R00936, EC 1.5.1.3). Catalysed by dihydrofolate reductase / thymidylate synthase: 11415341, 11440565, 25495385. Alternatively: Tetrahydrofolate + NADP+ <=> Dihydrofolate + NADPH + H+ (R00939, EC 1.5.1.3). Catalysed by dihydrofolate reductase / thymidylate synthase: 11415341, 11440565, 25495385.

## Tocopherol/tocotorienol biosynthesis, homogentisate + phytyl/geranylgeranyl-PP => tocopherol/tocotorienol (module M00112, complete in this genome)
(1) Phytyl diphosphate + Homogentisate => 2-Methyl-6-phytylquinol. Phytyl diphosphate + Homogentisate <=> 2-Methyl-6-phytylquinol + Diphosphate + CO2 (R07500, EC 2.5.1.115). Catalysed by homogentisate phytyltransferase / homogentisate geranylgeranyltransferase: 11424708.
(2) 2-Methyl-6-phytylquinol => 2,3-Dimethyl-5-phytylquinol. 2-Methyl-6-phytylquinol + S-Adenosyl-L-methionine <=> 2,3-Dimethyl-5-phytylquinol + S-Adenosyl-L-homocysteine (R07501, EC 2.1.1.295). Catalysed by MPBQ/MSBQ methyltransferase: 11429739, 25484476.
(3) 2,3-Dimethyl-5-phytylquinol <=> gamma-Tocopherol (R07502, EC 5.5.1.24). Catalysed by tocopherol cyclase: 25490120.
(4) gamma-Tocopherol => alpha-Tocopherol. S-Adenosyl-L-methionine + gamma-Tocopherol <=> S-Adenosyl-L-homocysteine + alpha-Tocopherol (R07236, EC 2.1.1.95). Catalysed by tocopherol O-methyltransferase: 25481971.
(5) From the product of step 1: 2-Methyl-6-phytylquinol <=> delta-Tocopherol (R07503, EC 5.5.1.24). Catalysed by tocopherol cyclase: 25490120.
(6) delta-Tocopherol => beta-Tocopherol. delta-Tocopherol + S-Adenosyl-L-methionine <=> beta-Tocopherol + S-Adenosyl-L-homocysteine (R07504, EC 2.1.1.95). Catalysed by tocopherol O-methyltransferase: 25481971.
(7) From the substrate of step 1: Geranylgeranyl diphosphate + Homogentisate => 6-Geranylgeranyl-2-methylbenzene-1,4-diol. Geranylgeranyl diphosphate + Homogentisate <=> Diphosphate + 6-Geranylgeranyl-2-methylbenzene-1,4-diol + CO2 (R10708, EC 2.5.1.116). Catalysed by homogentisate phytyltransferase / homogentisate geranylgeranyltransferase: 11424708.
(8) 6-Geranylgeranyl-2-methylbenzene-1,4-diol => 6-Geranylgeranyl-2,3-dimethylbenzene-1,4-diol. S-Adenosyl-L-methionine + 6-Geranylgeranyl-2-methylbenzene-1,4-diol <=> S-Adenosyl-L-homocysteine + 6-Geranylgeranyl-2,3-dimethylbenzene-1,4-diol (R10710, EC 2.1.1.295). Catalysed by MPBQ/MSBQ methyltransferase: 11429739, 25484476.
(9) 6-Geranylgeranyl-2,3-dimethylbenzene-1,4-diol => gamma-Tocotrienol. gamma-Tocotrienol <=> 6-Geranylgeranyl-2,3-dimethylbenzene-1,4-diol (R10624, EC 5.5.1.24). Catalysed by tocopherol cyclase: 25490120.
(10) gamma-Tocotrienol => alpha-Tocotrienol. S-Adenosyl-L-methionine + gamma-Tocotrienol <=> S-Adenosyl-L-homocysteine + alpha-Tocotrienol (R10491, EC 2.1.1.95). Catalysed by tocopherol O-methyltransferase: 25481971.
(11) From the product of step 7: 6-Geranylgeranyl-2-methylbenzene-1,4-diol => delta-Tocotrienol. delta-Tocotrienol <=> 6-Geranylgeranyl-2-methylbenzene-1,4-diol (R10623, EC 5.5.1.24). Catalysed by tocopherol cyclase: 25490120.
(12) delta-Tocotrienol => beta-Tocotrienol. S-Adenosyl-L-methionine + delta-Tocotrienol <=> S-Adenosyl-L-homocysteine + beta-Tocotrienol (R10492, EC 2.1.1.95). Catalysed by tocopherol O-methyltransferase: 25481971.

## Thiamine biosynthesis, plants, AIR (+ NAD+) => TMP/thiamine/TPP (module M00897, complete in this genome)
(1) Glycine + NAD+ => ADP-5-ethyl-4-methylthiazole-2-carboxylate. NAD+ + Glycine + [Protein]-L-cysteine <=> ADP-5-ethyl-4-methylthiazole-2-carboxylate + Nicotinamide + [Protein]-dehydroalanine + 3 H2O (R10685, EC 2.4.2.60). Catalysed by cysteine-dependent adenosine diphosphate thiazole synthase: 11446281, 25485243.
(2) ADP-5-ethyl-4-methylthiazole-2-carboxylate => 2-(2-Carboxy-4-methylthiazol-5-yl)ethyl phosphate. Reaction R10711. No gene is listed for this step.
(3) New starting compound: Aminoimidazole ribotide => 4-Amino-2-methyl-5-(phosphooxymethyl)pyrimidine. Aminoimidazole ribotide + S-Adenosyl-L-methionine <=> 4-Amino-2-methyl-5-(phosphooxymethyl)pyrimidine + 5'-Deoxyadenosine + L-Methionine + Formate + CO (R03472, EC 4.1.99.17). Catalysed by phosphomethylpyrimidine synthase: 25490814.
(4) 4-Amino-2-methyl-5-(phosphooxymethyl)pyrimidine => 4-Amino-5-hydroxymethyl-2-methylpyrimidine diphosphate. ATP + 4-Amino-2-methyl-5-(phosphooxymethyl)pyrimidine <=> ADP + 4-Amino-5-hydroxymethyl-2-methylpyrimidine diphosphate (R04509, EC 2.7.4.7). Catalysed by hydroxymethylpyrimidine kinase / phosphomethylpyrimidine kinase / thiamine-phosphate diphosphorylase: 11424195.
(5) 4-Amino-5-hydroxymethyl-2-methylpyrimidine diphosphate + 2-(2-Carboxy-4-methylthiazol-5-yl)ethyl phosphate => Thiamin monophosphate. 4-Amino-5-hydroxymethyl-2-methylpyrimidine diphosphate + 2-(2-Carboxy-4-methylthiazol-5-yl)ethyl phosphate <=> Thiamin monophosphate + Diphosphate + CO2 (R10712, EC 2.5.1.3). Catalysed by hydroxymethylpyrimidine kinase / phosphomethylpyrimidine kinase / thiamine-phosphate diphosphorylase: 11424195.
(6) Thiamin monophosphate => Thiamine. Thiamin monophosphate + H2O <=> Thiamine + Orthophosphate (R02135, EC 3.1.3.100). Catalysed by thiamine phosphate phosphatase / amino-HMP aminohydrolase: 11405594.
(7) Thiamine => Thiamin diphosphate. ATP + Thiamine <=> AMP + Thiamin diphosphate (R00619, EC 2.7.6.2). Catalysed by thiamine pyrophosphokinase: 11431566.

## Pyrimidine ribonucleotide biosynthesis, UMP => UDP/UTP,CDP/CTP (module M00052, complete in this genome)
(1) UMP <=> UDP. ATP + UMP <=> ADP + UDP (R00158, EC 2.7.4.14, 2.7.4.22). Catalysed by uridylate kinase: 11437214; UMP-CMP kinase: 11405787, 11425503, 25491834.
(2) UDP <=> UTP. ATP + UDP <=> ADP + UTP (R00156, EC 2.7.4.6). Catalysed by nucleoside-diphosphate kinase: 11407961, 25500090.
(3) UTP => CTP. ATP + UTP + Ammonia <=> ADP + Orthophosphate + CTP (R00571, EC 6.3.4.2). Catalysed by CTP synthase: 11419996, 11423868, 11444287, 25502430. Alternatively: ATP + UTP + L-Glutamine + H2O <=> ADP + Orthophosphate + CTP + L-Glutamate (R00573, EC 6.3.4.2). Catalysed by CTP synthase: 11419996, 11423868, 11444287, 25502430.
(4) CTP <=> CDP. ATP + CDP <=> ADP + CTP (R00570, EC 2.7.4.6). Catalysed by nucleoside-diphosphate kinase: 11407961, 25500090.

## NAD biosynthesis, aspartate => quinolinate => NAD (module M00115, complete in this genome)
(1) L-Aspartate => Iminoaspartate. L-Aspartate + Oxygen <=> Iminoaspartate + Hydrogen peroxide (R00481, EC 1.4.3.16). Catalysed by L-aspartate oxidase: 11421070.
(2) Iminoaspartate => Quinolinate. Quinolinate + 2 H2O + Orthophosphate <=> Iminoaspartate + Glycerone phosphate (R04292, EC 2.5.1.72). Catalysed by quinolinate synthase: 25493697.
(3) Quinolinate => Nicotinate D-ribonucleotide. Nicotinate D-ribonucleotide + Diphosphate + CO2 <=> Quinolinate + 5-Phospho-alpha-D-ribose 1-diphosphate (R03348, EC 2.4.2.19). Catalysed by nicotinate-nucleotide pyrophosphorylase (carboxylating): 25482489.
(4) Nicotinate D-ribonucleotide => Deamino-NAD+. ATP + Nicotinate D-ribonucleotide <=> Diphosphate + Deamino-NAD+ (R03005, EC 2.7.7.1, 2.7.7.18). Catalysed by nicotinamide mononucleotide adenylyltransferase: 11411771, 11432137.
(5) Deamino-NAD+ => NAD+. ATP + Deamino-NAD+ + L-Glutamine + H2O <=> AMP + Diphosphate + NAD+ + L-Glutamate (R00257, EC 6.3.5.1). Catalysed by NAD+ synthase (glutamine-hydrolysing): 25502236.

## Coenzyme A biosynthesis, pantothenate => CoA (module M00120, complete in this genome)
(1) Pantothenate => D-4'-Phosphopantothenate. ATP + Pantothenate <=> ADP + D-4'-Phosphopantothenate (R03018, EC 2.7.1.33). Catalysed by type II pantothenate kinase: 25501357.
(2) D-4'-Phosphopantothenate => (R)-4'-Phosphopantothenoyl-L-cysteine. ATP + D-4'-Phosphopantothenate + L-Cysteine <=> AMP + Diphosphate + (R)-4'-Phosphopantothenoyl-L-cysteine (R04230, EC 6.3.2.51). Catalysed by phosphopantothenate---cysteine ligase (ATP): 11440221, 25489392.
(3) (R)-4'-Phosphopantothenoyl-L-cysteine => Pantetheine 4'-phosphate. (R)-4'-Phosphopantothenoyl-L-cysteine <=> Pantetheine 4'-phosphate + CO2 (R03269, EC 4.1.1.36). Catalysed by phosphopantothenoylcysteine decarboxylase: 11428724, 11432104, 11432105, 11435867, 11446329.
(4) Pantetheine 4'-phosphate => Dephospho-CoA. ATP + Pantetheine 4'-phosphate <=> Diphosphate + Dephospho-CoA (R03035, EC 2.7.7.3). Catalysed by pantetheine-phosphate adenylyltransferase: 11441107.
(5) Dephospho-CoA => CoA. ATP + Dephospho-CoA <=> ADP + CoA (R00130, EC 2.7.1.24). Catalysed by dephospho-CoA kinase: 11431450, 11441810.

## Biotin biosynthesis, pimeloyl-ACP/CoA => biotin (module M00123, complete in this genome)
(1) Pimeloyl-[acyl-carrier protein] => 8-Amino-7-oxononanoate. Pimeloyl-[acyl-carrier protein] + L-Alanine <=> 8-Amino-7-oxononanoate + Acyl-carrier protein + CO2 (R10124, EC 2.3.1.47). Catalysed by 8-amino-7-oxononanoate synthase: 11411786.
(2) New starting compound: Pimeloyl-CoA => 8-Amino-7-oxononanoate. Pimeloyl-CoA + L-Alanine <=> 8-Amino-7-oxononanoate + CoA + CO2 (R03210, EC 2.3.1.47). Catalysed by 8-amino-7-oxononanoate synthase: 11411786.
(3) 8-Amino-7-oxononanoate => 7,8-Diaminononanoate. S-Adenosyl-L-methionine + 8-Amino-7-oxononanoate <=> S-Adenosyl-4-methylthio-2-oxobutanoate + 7,8-Diaminononanoate (R03231, EC 2.6.1.62). Catalysed by bifunctional dethiobiotin synthetase / spermidine---8-amino-7-oxononanoate transaminase: 11446047.
(4) 7,8-Diaminononanoate => Dethiobiotin. ATP + 7,8-Diaminononanoate + CO2 <=> ADP + Orthophosphate + Dethiobiotin (R03182, EC 6.3.3.3). Catalysed by bifunctional dethiobiotin synthetase / spermidine---8-amino-7-oxononanoate transaminase: 11446047.
(5) Dethiobiotin => Biotin. Dethiobiotin + Sulfur donor + 2 S-Adenosyl-L-methionine + 2 e- + 2 H+ <=> Biotin + 2 L-Methionine + 2 5'-Deoxyadenosine (R01078, EC 2.8.1.6). Catalysed by biotin synthase: 11439216.

## Molybdenum cofactor biosynthesis, GTP => molybdenum cofactor (module M00880, complete in this genome)
(1) GTP => (8S)-3',8-Cyclo-7,8-dihydroguanosine 5'-triphosphate. GTP + S-Adenosyl-L-methionine + Reduced acceptor <=> (8S)-3',8-Cyclo-7,8-dihydroguanosine 5'-triphosphate + 5'-Deoxyadenosine + L-Methionine + Acceptor (R09394, EC 4.1.99.22). Catalysed by GTP 3',8-cyclase: 25486865.
(2) (8S)-3',8-Cyclo-7,8-dihydroguanosine 5'-triphosphate => Precursor Z. (8S)-3',8-Cyclo-7,8-dihydroguanosine 5'-triphosphate + H2O <=> Precursor Z + Diphosphate (R11372, EC 4.6.1.17). Catalysed by cyclic pyranopterin monophosphate synthase: 11418720, 25485657.
(3) Precursor Z => Molybdopterin. Precursor Z + 2 Thiocarboxy-[sulfur-carrier protein] <=> Molybdopterin + 2 Sulfur-carrier protein (R09395, EC 2.8.1.12). Catalysed by molybdopterin synthase catalytic subunit: 11407912, 25501037.
(4) Molybdopterin => Adenylated molybdopterin. ATP + Molybdopterin <=> Diphosphate + Adenylated molybdopterin (R09726, EC 2.7.7.75). Catalysed by gephyrin: 11421435.
(5) Adenylated molybdopterin => Molybdoenzyme molybdenum cofactor. Adenylated molybdopterin + Molybdate <=> Molybdoenzyme molybdenum cofactor + AMP + H2O (R09735, EC 2.10.1.1). Catalysed by gephyrin: 11421435.

## Adenine ribonucleotide biosynthesis, IMP => ADP,ATP (module M00049, complete in this genome)
(1) IMP => N6-(1,2-Dicarboxyethyl)-AMP. GTP + IMP + L-Aspartate <=> GDP + Orthophosphate + N6-(1,2-Dicarboxyethyl)-AMP (R01135, EC 6.3.4.4). Catalysed by adenylosuccinate synthase: 11440429.
